One subsystem of AGORA2 Salmonella enterica subsp enterica serovar Newport str SH111077, a genome-scale metabolic model of Salmonella enterica subsp enterica serovar Newport str SH111077, version 2.01: 22 reactions and 37 genes.

1. Aminoacetone:Oxygen Oxidoreductase (Deaminating) (Flavin-Containing), EC 1.4.3.21, 1.4.3.4, 1.4.3.6
   ammonioacetone + H2O + O2 -> Hydrogen peroxide + methylglyoxal + Ammonium  (cytosol)
   Genes: WP_001094307.1

2. aspartate kinase, irreversible
   L-aspartate + ATP -> 4-Phospho-L-aspartate + ADP  (cytosol)
   Genes: 1275974.3.1215.peg or 1275974.3.3638.peg or 1275974.3.4515.peg

3. aspartate-semialdehyde dehydrogenase, EC 1.2.1.11
   L-Aspartate 4-semialdehyde + NADP+ + phosphate <-> 4-Phospho-L-aspartate + H+ + NADPH  (cytosol)
   Genes: 1275974.3.1562_2.peg

4. Choline sulfate sulfohydrolase, EC 3.1.6.6
   Choline sulfate + H2O -> Choline + H+ + sulfate  (cytosol)
   Genes: G206_RS42320 or G206_RS29700

5. choline dehydrogenase, EC 1.1.1.-, 1.1.1.1
   Choline + NAD+ -> betaine aldehyde + H+ + NADH  (cytosol)
   Genes: G206_RS25460 or WP_000152557.1 or G206_RS26340 or G206_RS29620

6. homoserine dehydrogenase (NADH), EC 1.1.1.3
   L-homoserine + NAD+ <-> L-Aspartate 4-semialdehyde + H+ + NADH  (cytosol)
   Genes: 1275974.3.1215_1.peg or 1275974.3.3638_1.peg

7. homoserine dehydrogenase (NADPH), EC 1.1.1.3
   L-homoserine + NADP+ <-> L-Aspartate 4-semialdehyde + H+ + NADPH  (cytosol)
   Genes: 1275974.3.1215.peg or 1275974.3.3638.peg

8. homoserine kinase, EC 2.7.1.39
   ATP + L-homoserine -> ADP + H+ + O-phosphonato-L-homoserine(2-)  (cytosol)
   Genes: 1275974.3.1216_6.peg

9. Threonine Synthase, EC 4.2.3.1
   H2O + O-phosphonato-L-homoserine(2-) -> phosphate + L-threonine  (cytosol)
   Genes: 1275974.3.1217.peg

10. Threonine aldolase
   L-threonine -> Acetaldehyde + Glycine  (cytosol)
   Genes: 1275974.3.2976.peg

11. glycine-cleavage complex, EC 1.4.4.2
   Glycine + H+ + Lipoylprotein -> S-Aminomethyldihydrolipoylprotein + CO2  (cytosol)
   Genes: G206_RS40120

12. glycine cleavage complex, EC 2.1.2.10
   S-Aminomethyldihydrolipoylprotein + 5,6,7,8-Tetrahydrofolate -> Dihydrolipolprotein + 5,10-Methylenetetrahydrofolate + Ammonium  (cytosol)
   Genes: (G206_RS40130 and G206_RS40125) or (G206_RS37280 or WP_001028589.1)

13. glycine-cleavage complex, EC 1.8.1.4
   Dihydrolipolprotein + NAD+ -> H+ + Lipoylprotein + NADH  (cytosol)
   Genes: (G206_RS40120 and G206_RS40125) or unknown genes and G206_RS40125) or WP_000972963.1

14. Glycine Hydroxymethyltransferase, Reversible, EC 2.1.2.1
   L-serine + 5,6,7,8-Tetrahydrofolate <-> Glycine + H2O + 5,10-Methylenetetrahydrofolate  (cytosol)
   Genes: 1275974.3.2648.peg

15. glycine C-acetyltransferase irreversible
   Acetyl-CoA + Glycine -> L-2-amino-3-oxobutanoic acid + CoA  (cytosol)
   Genes: 1275974.3.1378_4.peg

16. L-threonine dehydrogenase, EC 1.1.1.103
   NAD+ + L-threonine -> L-2-amino-3-oxobutanoic acid + H+ + NADH  (cytosol)
   Genes: 1275974.3.1379.peg

17. L-Threonine Deaminase, EC 4.3.1.19
   L-threonine -> 2-Oxobutanoate + Ammonium  (cytosol)
   Genes: 1275974.3.4248_3.peg or 1275974.3.827_2.peg

18. O-carbamoyl-L-serine ammonia-lyase (decarboxylating; pyruvate-forming)
   H2O + H+ + O-Carbamoyl-L-serine <-> CO2 + 2 Ammonium + Pyruvate  (cytosol)
   Genes: WP_000626381.1 or WP_001673731.1 or WP_000624277.1

19. 3-Phospho-D-glycerateNAD+ 2-oxidoreductase, EC 1.1.1.95
   3-Phospho-D-glycerate + NAD+ <-> 3-phosphonatooxypyruvate(3-) + H+ + NADH  (cytosol)
   Genes: 1275974.3.3316.peg

20. Phosphoserine Transaminase, EC 2.6.1.52
   3-phosphonatooxypyruvate(3-) + L-glutamate -> 2-Oxoglutarate + O-Phospho-L-serine  (cytosol)
   Genes: 1275974.3.1863_2.peg

21. Phosphoserine Phosphatase (L-Serine), EC 3.1.3.3
   H2O + O-Phospho-L-serine -> phosphate + L-serine  (cytosol)
   Genes: 1275974.3.1192_4.peg or 1275974.3.1193_4.peg or 1275974.3.4165_4.peg

22. d_Serine deaminase, EC 4.3.1.18
   D-serine -> Ammonium + Pyruvate  (cytosol)
   Genes: G206_RS30680 or WP_000427990.1

Genes: WP_001094307.1, 1275974.3.1562_2.peg, 1275974.3.1215.peg, 1275974.3.3638.peg, 1275974.3.4515.peg, G206_RS25460, WP_000152557.1, G206_RS26340, G206_RS29620, G206_RS42320, G206_RS29700, G206_RS40120, G206_RS40130, G206_RS40125, G206_RS37280, WP_001028589.1, WP_000972963.1, 1275974.3.2648.peg, 1275974.3.1378_4.peg, 1275974.3.1215_1.peg, 1275974.3.3638_1.peg, 1275974.3.1216_6.peg, WP_000626381.1, WP_001673731.1, WP_000624277.1, 1275974.3.3316.peg, 1275974.3.1863_2.peg, 1275974.3.1192_4.peg, 1275974.3.1193_4.peg, 1275974.3.4165_4.peg, G206_RS30680, WP_000427990.1, 1275974.3.2976.peg, 1275974.3.1379.peg, 1275974.3.4248_3.peg, 1275974.3.827_2.peg, 1275974.3.1217.peg

Subsystem: Glycine, serine, alanine, and threonine metabolism